A KEGG organism pathway
Organism: Campylobacter coli CVM N29710 (Prokaryotes > Bacteria > Campylobacterota > Campylobacter)
Projected from a reference pathway through KEGG orthologs, so not all of it need apply to this organism.

[Genes]
  G157_01425: DNA-binding response regulator [K18344]
  ddl (G157_04910): D-alanyl-alanine synthetase [K01921; EC 6.3.2.4]
  alr (G157_04260): alanine racemase [K01775; EC 5.1.1.1]
  G157_04930: Mur ligase family protein [K01929; EC 6.3.2.10]
  mraY (G157_06480): phospho-N-acetylmuramoyl-pentapeptide-transferase [K01000; EC 2.7.8.13]
  murG (G157_03780): undecaprenyldiphospho-muramoylpentapeptide beta-N-acetylglucosaminyltransferase [K02563; EC 2.4.1.227]

The pathway described above: Vancomycin resistance - Campylobacter coli CVM N29710
KEGG pathway ccc01502
Class: Human Diseases > Drug resistance: antimicrobial
